iTM686_biofuels.sbml3 (SystemsBioinformatics/cbmpy): Glycolysis/Gluconeogenesis
Organism: Synechocystis sp. PCC 6803
28 reactions and 25 genes.

1. Phosphofructokinase (2), EC 2.7.1.11
   ATP + D-Tagatose 6-phosphate -> ADP + H+ + D-Tagatose 1,6-biphosphate  (cytosol)
   Genes: sll1196

2. Glucokinase, EC 2.7.1.1
   ATP + D-Glucose -> ADP + H+ + D-Glucose 6-phosphate  (cytosol)
   Genes: sll0593

3. Glucose-6-phosphate isomerase (2), EC 5.3.1.9
   D-Glucose 6-phosphate <-> D-Fructose 6-phosphate  (cytosol)
   Genes: slr1349

4. Phosphofructokinase, EC 2.7.1.11
   ATP + D-Fructose 6-phosphate -> ADP + H+ + D-Fructose 1,6-bisphosphate  (cytosol)
   Genes: (sll0745) or (sll1196)

5. fructose-bisphosphatase, EC 3.1.3.11
   H2O + D-Fructose 1,6-bisphosphate -> Phosphate + D-Fructose 6-phosphate  (cytosol)
   Genes: slr0952 or slr2094

6. Glucose-6-phosphate isomerase, EC 5.3.1.9
   D-Glucose 6-phosphate <-> D-Fructose 6-phosphate  (cytosol)
   Genes: slr1349

7. fructose-bisphosphate aldolase, EC 4.1.2.13
   D-Fructose 1,6-bisphosphate <-> Glyceraldehyde 3-phosphate + Dihydroxyacetone phosphate  (cytosol)
   Genes: (slr0943) or (sll0018)

8. Sedoheptulose 1,7-bisphosphate D-glyceraldehyde-3-phosphate-lyase, EC 4.1.2, 4.1.2.13
   Sedoheptulose 1,7-bisphosphate <-> D-Erythrose 4-phosphate + Dihydroxyacetone phosphate  (cytosol)
   Genes: (slr0943) or (sll0018)

9. triose-phosphate isomerase, EC 5.3.1.1
   Dihydroxyacetone phosphate <-> Glyceraldehyde 3-phosphate  (cytosol)
   Genes: slr0783

10. glyceraldehyde-3-phosphate dehydrogenase, EC 1.2.1.12
   NAD+ + Phosphate + Glyceraldehyde 3-phosphate -> H+ + NADH + 3-Phospho-D-glyceroyl phosphate  (cytosol)
   Genes: slr0884

11. phosphoglycerate kinase, EC 2.7.2.3
   ATP + 3-Phospho-D-glycerate <-> ADP + 3-Phospho-D-glyceroyl phosphate  (cytosol)
   Genes: slr0394

12. Diphosphoglyceromutase, EC 5.4.2.4
   3-Phospho-D-glyceroyl phosphate <-> H+ + 2,3-Disphospho-D-glycerate  (cytosol)
   Genes: slr1945

13. enolase, EC 4.2.1.11
   D-Glycerate 2-phosphate <-> H2O + Phosphoenolpyruvate  (cytosol)
   Genes: slr0752

14. pyruvate kinase(5), EC 2.7.1.40
   H+ + Phosphoenolpyruvate + IDP -> Pyruvate + ITP  (cytosol)
   Genes: sll0587 or sll1275

15. pyruvate dehydrogenase (lipoamide), EC 1.2.4.1
   H+ + Pyruvate + Lipoamide -> CO2 + S-Acetyldihydrolipoamide  (cytosol)
   Genes: sll1721

16. pyruvate dehydrogenase (dihydrolipoamide) reversible, EC 2.3.1.12
   CoA + S-Acetyldihydrolipoamide <-> Acetyl-CoA + Dihydrolipoamide  (cytosol)
   Genes: sll1841

17. Pyruvate dehydrogenase (dihydrolipoamide dehydrogenase) reversible, EC 1.8.1.4
   NAD+ + Dihydrolipoamide <-> H+ + NADH + Lipoamide  (cytosol)
   Genes: slr1096

18. pyruvate kinase(4), EC 2.7.1.40
   H+ + CDP + Phosphoenolpyruvate -> Pyruvate + CTP  (cytosol)
   Genes: sll0587 or sll1275

19. pyruvate kinase(2), EC 2.7.1.40
   H+ + Phosphoenolpyruvate + UDP -> Pyruvate + UTP  (cytosol)
   Genes: sll0587 or sll1275

20. pyruvate kinase, EC 2.7.1.40
   ADP + H+ + Phosphoenolpyruvate -> ATP + Pyruvate  (cytosol)
   Genes: sll0587 or sll1275

21. pyruvate kinase(3), EC 2.7.1.40
   H+ + GDP + Phosphoenolpyruvate -> GTP + Pyruvate  (cytosol)
   Genes: sll0587 or sll1275

22. phosphoglycerate mutase, EC 5.4.2.1
   D-Glycerate 2-phosphate <-> 3-Phospho-D-glycerate  (cytosol)
   Genes: (slr1124) or (slr1945) or (slr0395)

23. hexokinase (D-glucose_ATP), EC 2.7.1.1
   ATP + D-Glucose -> ADP + D-Glucose 6-phosphate + H+  (cytosol)
   Genes: sll0593

24. phosphoglucomutase, EC 5.4.2.2
   D-Glucose 1-phosphate <-> D-Glucose 6-phosphate  (cytosol)
   Genes: sll0726 or sll1758

25. alcohol dehydrogenase (ethanol, NADP), EC 1.1.1.2
   NADP+ + Ethanol <-> H+ + NADPH + Acetaldehyde  (cytosol)
   Genes: slr0942

26. aldehyde dehydrogenase (acetaldehyde, NAD), EC 1.2.1.3
   NAD+ + H2O + Acetaldehyde <-> 2 H+ + NADH + Acetate  (cytosol)
   Genes: slr0091

27. acetyl-CoA synthetase, EC 6.2.1.1
   ATP + CoA + Acetate -> Diphosphate + Acetyl-CoA + AMP  (cytosol)
   Genes: sll0542

28. phosphofructokinase (s7p), EC 2.7.1.11
   ATP + Sedoheptulose 7-phosphate -> ADP + H+ + Sedoheptulose 1,7-bisphosphate  (cytosol)
   Genes: sll1196